Pathway: Benzoate degradation - Acinetobacter sp. WCHAc010052
KEGG pathway acwc00362
Organism: Acinetobacter sp. WCHAc010052 (Prokaryotes > Bacteria > other Gammaproteobacteria > Acinetobacter)
The steps and any description are KEGG's general ones. This genome's genes are matched to them by orthology.
Only part of this genome's gene assignments is listed here.
Class: Metabolism > Xenobiotics biodegradation and metabolism

Catechol ortho-cleavage, catechol => 3-oxoadipate (module M00568, partly present)
(1) Catechol => cis,cis-Muconate. Catechol + Oxygen <=> cis,cis-Muconate (R00817, EC 1.13.11.1). Catalysed by catechol 1,2-dioxygenase: catA (CDG61_13435).
(2) cis,cis-Muconate <=> (S)-5-Oxo-2,5-dihydrofuran-2-acetate. Reaction R06989.
(3) (S)-5-Oxo-2,5-dihydrofuran-2-acetate <=> 2-Oxo-2,3-dihydrofuran-5-acetate (R06990, EC 5.3.3.4). Catalysed by muconolactone D-isomerase: catC (CDG61_13460).
(4) 2-Oxo-2,3-dihydrofuran-5-acetate => 3-Oxoadipate. Reaction R02991.

Further reactions
Cyclohexane-1-carboxylate => trans-4-Hydroxycyclohexanecarboxylate. Cyclohexane-1-carboxylate + 2 Reduced ferredoxin + Oxygen + 2 H+ <=> trans-4-Hydroxycyclohexanecarboxylate + 2 Oxidized ferredoxin + H2O (R13327, EC 1.14.15.40). Catalysed by ferredoxin, 2Fe-2S: fdx (CDG61_09690).
4-Hydroxy-2-oxopentanoate => Acetaldehyde + Pyruvate. Acetaldehyde + Pyruvate <=> 4-Hydroxy-2-oxopentanoate (R00750, EC 4.1.3.39). Catalysed by 4-hydroxy 2-oxovalerate aldolase: dmpG (CDG61_05975).
3-Oxoadipyl-CoA => Succinyl-CoA + Acetyl-CoA. Succinyl-CoA + Acetyl-CoA <=> CoA + 3-Oxoadipyl-CoA (R00829, EC 2.3.1.16, 2.3.1.174). Catalysed by acetyl-CoA acyltransferase: fadA (CDG61_15890); 3-oxoadipyl-CoA thiolase: pcaF (CDG61_13475).
3-Hydroxypimeloyl-CoA => 3-Oxopimeloyl-CoA. 3-Hydroxypimeloyl-CoA + NAD+ <=> 3-Oxopimeloyl-CoA + NADH + H+ (R05305, EC 1.1.1.35). Catalysed by 3-hydroxyacyl-CoA dehydrogenase / enoyl-CoA hydratase / 3-hydroxybutyryl-CoA epimerase / enoyl-CoA isomerase: fadB (CDG61_15885).
3-Oxopimeloyl-CoA => Glutaryl-CoA. 3-Oxopimeloyl-CoA + CoA <=> Glutaryl-CoA + Acetyl-CoA (R05586, EC 2.3.1.16). Catalysed by acetyl-CoA acyltransferase: fadA.
Crotonoyl-CoA => (S)-3-Hydroxybutanoyl-CoA. (S)-3-Hydroxybutanoyl-CoA <=> Crotonoyl-CoA + H2O (R03026, EC 4.2.1.17). Catalysed by 3-hydroxyacyl-CoA dehydrogenase / enoyl-CoA hydratase / 3-hydroxybutyryl-CoA epimerase / enoyl-CoA isomerase: fadB.
Acetoacetyl-CoA => Acetyl-CoA. 2 Acetyl-CoA <=> CoA + Acetoacetyl-CoA (R00238, EC 2.3.1.16). Catalysed by acetyl-CoA acyltransferase: fadA.
